Paracoccus_denitrificans (SergioBordel/ModelParacoccus): Glutathione metabolism
Organism: Paracoccus denitrificans
6 reactions and 14 genes.
The model file names no subsystems; reactions are grouped by the subsystem or pathway that their identifiers have in BiGG, VMH, KEGG or MetaCyc, so a group may be only a fragment of its pathway.

1. gamma-L-Glutamyl-L-cysteine:glycine ligase (ADP-forming) (rxn00351_c0), EC 6.3.2.3
   ATP + Glycine + gamma-Glutamylcysteine → ADP + Phosphate + GSH + H+  (cytosol_0)
   Genes: 6666666.653812.peg.4098

2. glutathione gamma glutamylaminopeptidase (rxn00350_c0), EC 2.3.2.2, 3.4.19.13
   H2O + GSH ⇌ L-Glutamate + Cys-Gly  (cytosol_0)
   Genes: 6666666.653812.peg.676 or 6666666.653812.peg.676

3. L-Glutamate:L-cysteine gamma-ligase (ADP-forming) (rxn00646_c0), EC 6.3.2.2
   ATP + L-Glutamate + L-Cysteine → ADP + Phosphate + H+ + gamma-Glutamylcysteine  (cytosol_0)
   Genes: 6666666.653812.peg.2928

4. L cysteinylglycine dipeptidase (rxn00650_c0), EC 3.4.11.1, 3.4.11.2, 3.4.11.23
   H2O + Cys-Gly ⇌ Glycine + L-Cysteine  (cytosol_0)
   Genes: 6666666.653812.peg.2787 or 6666666.653812.peg.4813 or 6666666.653812.peg.927 or 6666666.653812.peg.3213 or 6666666.653812.peg.2026 or 6666666.653812.peg.5101 or 6666666.653812.peg.4201

5. glutathione:NADP+ oxidoreductase (rxn00086_c0), EC 1.6.4.2, 1.8.1.7
   NADP + 2 GSH ⇌ NADPH + H+ + Oxidized glutathione  (cytosol_0)
   Genes: 6666666.653812.peg.3785

6. Thiosulfate:thiol sulfurtransferase (rxn06060_c0), EC 2.8.1.3
   2 GSH + H2S2O3 ⇌ H+ + Sulfite + Oxidized glutathione + H2S  (cytosol_0)
   Genes: 6666666.653812.peg.1104 or 6666666.653812.peg.421 or 6666666.653812.peg.4101